# Fructose and mannose metabolism - Mycobacterium avium subsp. avium
KEGG pathway mavm00051
Organism: Mycobacterium avium subsp. avium (Prokaryotes > Bacteria > Actinomycetota > Mycobacterium)
Derived from the reference map by orthology, which does not show that the pathway is active here.
Only part of this genome's gene assignments is listed here.
Class: Metabolism > Carbohydrate metabolism

[GDP-Man biosynthesis, Fru-6P => GDP-Man (module M01000, complete in this genome)]
(1) D-Fructose 6-phosphate <=> D-Mannose 6-phosphate. D-Mannose 6-phosphate <=> D-Fructose 6-phosphate (R00772, EC 5.3.1.8). Catalysed by mannose-6-phosphate isomerase: manA (MAA44156_03664).
(2) D-Mannose 6-phosphate <=> D-Mannose 1-phosphate (R01818, EC 5.4.2.8). Catalysed by phosphomannomutase: algC (MAA44156_03666).
(3) D-Mannose 1-phosphate => GDP-mannose. GTP + D-Mannose 1-phosphate <=> Diphosphate + GDP-mannose (R00885, EC 2.7.7.13). Catalysed by mannose-1-phosphate guanylyltransferase: glgC_2 (MAA44156_03674).

[GDP-L-Fuc biosynthesis, GDP-Man => GDP-L-Fuc (module M01016, complete in this genome)]
(1) GDP-mannose => GDP-4-dehydro-6-deoxy-D-mannose. GDP-mannose <=> GDP-4-dehydro-6-deoxy-D-mannose + H2O (R00888, EC 4.2.1.47). Catalysed by GDPmannose 4,6-dehydratase: gmd (MAA44156_01197).
(2) GDP-4-dehydro-6-deoxy-D-mannose => GDP-L-fucose. GDP-L-fucose + NADP+ <=> GDP-4-dehydro-6-deoxy-D-mannose + NADPH + H+ (R05692, EC 1.1.1.271). Catalysed by GDP-L-fucose synthase: fcl (MAA44156_01198).

[Further reactions]
D-Fructose => D-Fructose 6-phosphate. ATP + D-Fructose <=> ADP + D-Fructose 6-phosphate (R00760, EC 2.7.1.4). Catalysed by fructokinase: kdgK (MAA44156_03221).
D-Fructose 6-phosphate => D-Fructose 1,6-bisphosphate. ATP + D-Fructose 6-phosphate <=> ADP + D-Fructose 1,6-bisphosphate (R00756, EC 2.7.1.11). Catalysed by ATP-dependent phosphofructokinase / diphosphate-dependent phosphofructokinase: pfkA (MAA44156_00843).
D-Fructose 1,6-bisphosphate => D-Fructose 6-phosphate. D-Fructose 1,6-bisphosphate + H2O <=> D-Fructose 6-phosphate + Orthophosphate (R00762, EC 3.1.3.11). Catalysed by fructose-1,6-bisphosphatase II: glpX (MAA44156_03040).
D-Fructose 6-phosphate <=> D-Fructose 1,6-bisphosphate. Diphosphate + D-Fructose 6-phosphate <=> Orthophosphate + D-Fructose 1,6-bisphosphate (R00764, EC 2.7.1.90). Catalysed by ATP-dependent phosphofructokinase / diphosphate-dependent phosphofructokinase: pfkA.
D-Fructose 1,6-bisphosphate <=> D-Glyceraldehyde 3-phosphate. D-Fructose 1,6-bisphosphate <=> Glycerone phosphate + D-Glyceraldehyde 3-phosphate (R01068, EC 4.1.2.13). Catalysed by fructose-bisphosphate aldolase, class I: fda (MAA44156_04624).
D-Glyceraldehyde 3-phosphate <=> Glycerone phosphate (R01015, EC 5.3.1.1). Catalysed by triosephosphate isomerase (TIM): tpiA (MAA44156_01119).
D-Fructose 1-phosphate <=> Glycerone phosphate + D-Glyceraldehyde (R02568, EC 4.1.2.13). Catalysed by fructose-bisphosphate aldolase, class I: fda.
D-Sorbitol <=> D-Fructose. D-Sorbitol + NAD+ <=> D-Fructose + NADH + H+ (R00875, EC 1.1.1.14). Catalysed by L-iditol 2-dehydrogenase: neoA (MAA44156_04471).
L-Fuculose 1-phosphate => (S)-Lactaldehyde + Glycerone phosphate. L-Fuculose 1-phosphate <=> Glycerone phosphate + (S)-Lactaldehyde (R02262, EC 4.1.2.17). Catalysed by L-fuculose-phosphate aldolase: fucA_1 (MAA44156_01016), fucA_2 (MAA44156_03882).
D-Allose 6-phosphate <=> D-Allulose 6-phosphate (R09030, EC 5.3.1.6). Catalysed by ribose 5-phosphate isomerase B: rpiB (MAA44156_02604).
L-Fucose => L-Fucono-1,5-lactone. L-Fucose + NAD+ <=> L-Fucono-1,5-lactone + NADH + H+ (R08926, EC 1.1.1.122). Catalysed by D-threo-aldose 1-dehydrogenase: fdh (MAA44156_03137).
Mannitol <=> D-Fructose. Mannitol + NAD+ <=> D-Fructose + NADH + H+ (R00868, EC 1.1.1.67). Catalysed by mannitol 2-dehydrogenase: mtlK_1 (MAA44156_03218), mtlK_2 (MAA44156_03220), por (MAA44156_04277).

[Modules complete in this genome]
GDP-L-Fuc biosynthesis, GDP-Man => GDP-L-Fuc (M01016)
GDP-Man biosynthesis, Fru-6P => GDP-Man (M01000)
